MetaCyc:phytyl diphosphate biosynthesis in an organism or community that the file does not name
Subsystem of Model Exported from COBRA Toolbox (emilpaulitz/PCM), a genome-scale metabolic model of an organism or community that the file does not name. It holds 30 reactions and 10 genes.

1. dihydrogeranylgeranyl-diphosphate:NADP+ oxidoreductase (R08754_EXP_1), EC 1.3.1.-
   Nicotinamide adenine dinucleotide phosphate - reduced + 4 H+, proton + Geranylgeranyl_diphosphate + 15.0863 prot_O48741 -> Nicotinamide adenine dinucleotide phosphate + Dihydrogeranylgeranyl diphosphate  (chloroplast)
   Genes: At1g03630
   KEGG R08754; MetaNetX MNXR112253
   Note: Imported from aragem model, gpr from Uniprot

2. tetrahydrogeranylgeranyl-diphosphate:NADP+ oxidoreductase (R08755_EXP_1), EC 1.3.1.-
   Nicotinamide adenine dinucleotide phosphate - reduced + H+, proton + Dihydrogeranylgeranyl diphosphate + 15.0863 prot_O48741 -> Nicotinamide adenine dinucleotide phosphate + Tetrahydrogeranylgeranyl diphosphate  (chloroplast)
   Genes: At1g03630
   KEGG R08755; MetaNetX MNXR112254
   Note: Imported from aragem model, gpr from Uniprot

3. phytyl-diphosphate:NADP+ oxidoreductase (R08756_EXP_1), EC 1.3.1.-
   Nicotinamide adenine dinucleotide phosphate - reduced + Tetrahydrogeranylgeranyl diphosphate + 15.0863 prot_O48741 -> Nicotinamide adenine dinucleotide phosphate + 2 H+, proton + [PR010401] Phytyl_diphosphate  (chloroplast)
   Genes: At1g03630
   KEGG R08756; MetaNetX MNXR112255
   Note: Imported from aragem model, gpr from Uniprot

4. dihydrogeranylgeranyl-diphosphate:NADP+ oxidoreductase (R08754_EXP_10), EC 1.3.1.-
   Nicotinamide adenine dinucleotide phosphate - reduced + 4 H+, proton + Geranylgeranyl_diphosphate + 14.3613 prot_Q42536 -> Nicotinamide adenine dinucleotide phosphate + Dihydrogeranylgeranyl diphosphate  (chloroplast)
   Genes: At5g54190
   KEGG R08754; MetaNetX MNXR112253
   Note: Imported from aragem model, gpr from Uniprot

5. tetrahydrogeranylgeranyl-diphosphate:NADP+ oxidoreductase (R08755_EXP_10), EC 1.3.1.-
   Nicotinamide adenine dinucleotide phosphate - reduced + H+, proton + Dihydrogeranylgeranyl diphosphate + 14.3613 prot_Q42536 -> Nicotinamide adenine dinucleotide phosphate + Tetrahydrogeranylgeranyl diphosphate  (chloroplast)
   Genes: At5g54190
   KEGG R08755; MetaNetX MNXR112254
   Note: Imported from aragem model, gpr from Uniprot

6. phytyl-diphosphate:NADP+ oxidoreductase (R08756_EXP_10), EC 1.3.1.-
   Nicotinamide adenine dinucleotide phosphate - reduced + Tetrahydrogeranylgeranyl diphosphate + 14.3613 prot_Q42536 -> Nicotinamide adenine dinucleotide phosphate + 2 H+, proton + [PR010401] Phytyl_diphosphate  (chloroplast)
   Genes: At5g54190
   KEGG R08756; MetaNetX MNXR112255
   Note: Imported from aragem model, gpr from Uniprot

7. dihydrogeranylgeranyl-diphosphate:NADP+ oxidoreductase (R08754_EXP_2), EC 1.3.1.-
   Nicotinamide adenine dinucleotide phosphate - reduced + 4 H+, proton + Geranylgeranyl_diphosphate + 3.60375 prot_Q9LMR3 -> Nicotinamide adenine dinucleotide phosphate + Dihydrogeranylgeranyl diphosphate  (chloroplast)
   Genes: At1g15710
   KEGG R08754; MetaNetX MNXR112253
   Note: Imported from aragem model, gpr from Uniprot

8. tetrahydrogeranylgeranyl-diphosphate:NADP+ oxidoreductase (R08755_EXP_2), EC 1.3.1.-
   Nicotinamide adenine dinucleotide phosphate - reduced + H+, proton + Dihydrogeranylgeranyl diphosphate + 3.60375 prot_Q9LMR3 -> Nicotinamide adenine dinucleotide phosphate + Tetrahydrogeranylgeranyl diphosphate  (chloroplast)
   Genes: At1g15710
   KEGG R08755; MetaNetX MNXR112254
   Note: Imported from aragem model, gpr from Uniprot

9. phytyl-diphosphate:NADP+ oxidoreductase (R08756_EXP_2), EC 1.3.1.-
   Nicotinamide adenine dinucleotide phosphate - reduced + Tetrahydrogeranylgeranyl diphosphate + 3.60375 prot_Q9LMR3 -> Nicotinamide adenine dinucleotide phosphate + 2 H+, proton + [PR010401] Phytyl_diphosphate  (chloroplast)
   Genes: At1g15710
   KEGG R08756; MetaNetX MNXR112255
   Note: Imported from aragem model, gpr from Uniprot

10. dihydrogeranylgeranyl-diphosphate:NADP+ oxidoreductase (R08754_EXP_3), EC 1.3.1.-
   Nicotinamide adenine dinucleotide phosphate - reduced + 4 H+, proton + Geranylgeranyl_diphosphate + 3.43906 prot_Q9ZUC1 -> Nicotinamide adenine dinucleotide phosphate + Dihydrogeranylgeranyl diphosphate  (chloroplast)
   Genes: At1g23740
   KEGG R08754; MetaNetX MNXR112253
   Note: Imported from aragem model, gpr from Uniprot

11. tetrahydrogeranylgeranyl-diphosphate:NADP+ oxidoreductase (R08755_EXP_3), EC 1.3.1.-
   Nicotinamide adenine dinucleotide phosphate - reduced + H+, proton + Dihydrogeranylgeranyl diphosphate + 3.43906 prot_Q9ZUC1 -> Nicotinamide adenine dinucleotide phosphate + Tetrahydrogeranylgeranyl diphosphate  (chloroplast)
   Genes: At1g23740
   KEGG R08755; MetaNetX MNXR112254
   Note: Imported from aragem model, gpr from Uniprot

12. phytyl-diphosphate:NADP+ oxidoreductase (R08756_EXP_3), EC 1.3.1.-
   Nicotinamide adenine dinucleotide phosphate - reduced + Tetrahydrogeranylgeranyl diphosphate + 3.43906 prot_Q9ZUC1 -> Nicotinamide adenine dinucleotide phosphate + 2 H+, proton + [PR010401] Phytyl_diphosphate  (chloroplast)
   Genes: At1g23740
   KEGG R08756; MetaNetX MNXR112255
   Note: Imported from aragem model, gpr from Uniprot

13. dihydrogeranylgeranyl-diphosphate:NADP+ oxidoreductase (R08754_EXP_4), EC 1.3.1.-
   Nicotinamide adenine dinucleotide phosphate - reduced + 4 H+, proton + Geranylgeranyl_diphosphate + 0.344018 prot_Q9CA67 -> Nicotinamide adenine dinucleotide phosphate + Dihydrogeranylgeranyl diphosphate  (chloroplast)
   Genes: At1g74470
   KEGG R08754; MetaNetX MNXR112253
   Note: Imported from aragem model, gpr from Uniprot

14. tetrahydrogeranylgeranyl-diphosphate:NADP+ oxidoreductase (R08755_EXP_4), EC 1.3.1.-
   Nicotinamide adenine dinucleotide phosphate - reduced + H+, proton + Dihydrogeranylgeranyl diphosphate + 0.344018 prot_Q9CA67 -> Nicotinamide adenine dinucleotide phosphate + Tetrahydrogeranylgeranyl diphosphate  (chloroplast)
   Genes: At1g74470
   KEGG R08755; MetaNetX MNXR112254
   Note: Imported from aragem model, gpr from Uniprot

15. phytyl-diphosphate:NADP+ oxidoreductase (R08756_EXP_4), EC 1.3.1.-
   Nicotinamide adenine dinucleotide phosphate - reduced + Tetrahydrogeranylgeranyl diphosphate + 0.344018 prot_Q9CA67 -> Nicotinamide adenine dinucleotide phosphate + 2 H+, proton + [PR010401] Phytyl_diphosphate  (chloroplast)
   Genes: At1g74470
   KEGG R08756; MetaNetX MNXR112255
   Note: Imported from aragem model, gpr from Uniprot

16. dihydrogeranylgeranyl-diphosphate:NADP+ oxidoreductase (R08754_EXP_5), EC 1.3.1.-
   Nicotinamide adenine dinucleotide phosphate - reduced + 4 H+, proton + Geranylgeranyl_diphosphate + 3.38368 prot_Q9SLA8 -> Nicotinamide adenine dinucleotide phosphate + Dihydrogeranylgeranyl diphosphate  (chloroplast)
   Genes: At2g05990
   KEGG R08754; MetaNetX MNXR112253
   Note: Imported from aragem model, gpr from Uniprot

17. tetrahydrogeranylgeranyl-diphosphate:NADP+ oxidoreductase (R08755_EXP_5), EC 1.3.1.-
   Nicotinamide adenine dinucleotide phosphate - reduced + H+, proton + Dihydrogeranylgeranyl diphosphate + 3.38368 prot_Q9SLA8 -> Nicotinamide adenine dinucleotide phosphate + Tetrahydrogeranylgeranyl diphosphate  (chloroplast)
   Genes: At2g05990
   KEGG R08755; MetaNetX MNXR112254
   Note: Imported from aragem model, gpr from Uniprot

18. phytyl-diphosphate:NADP+ oxidoreductase (R08756_EXP_5), EC 1.3.1.-
   Nicotinamide adenine dinucleotide phosphate - reduced + Tetrahydrogeranylgeranyl diphosphate + 3.38368 prot_Q9SLA8 -> Nicotinamide adenine dinucleotide phosphate + 2 H+, proton + [PR010401] Phytyl_diphosphate  (chloroplast)
   Genes: At2g05990
   KEGG R08756; MetaNetX MNXR112255
   Note: Imported from aragem model, gpr from Uniprot

19. dihydrogeranylgeranyl-diphosphate:NADP+ oxidoreductase (R08754_EXP_6), EC 1.3.1.-
   Nicotinamide adenine dinucleotide phosphate - reduced + 4 H+, proton + Geranylgeranyl_diphosphate + 21.834 prot_Q9LVI9 -> Nicotinamide adenine dinucleotide phosphate + Dihydrogeranylgeranyl diphosphate  (chloroplast)
   Genes: At3g17810
   KEGG R08754; MetaNetX MNXR112253
   Note: Imported from aragem model, gpr from Uniprot

20. tetrahydrogeranylgeranyl-diphosphate:NADP+ oxidoreductase (R08755_EXP_6), EC 1.3.1.-
   Nicotinamide adenine dinucleotide phosphate - reduced + H+, proton + Dihydrogeranylgeranyl diphosphate + 21.834 prot_Q9LVI9 -> Nicotinamide adenine dinucleotide phosphate + Tetrahydrogeranylgeranyl diphosphate  (chloroplast)
   Genes: At3g17810
   KEGG R08755; MetaNetX MNXR112254
   Note: Imported from aragem model, gpr from Uniprot

21. phytyl-diphosphate:NADP+ oxidoreductase (R08756_EXP_6), EC 1.3.1.-
   Nicotinamide adenine dinucleotide phosphate - reduced + Tetrahydrogeranylgeranyl diphosphate + 21.834 prot_Q9LVI9 -> Nicotinamide adenine dinucleotide phosphate + 2 H+, proton + [PR010401] Phytyl_diphosphate  (chloroplast)
   Genes: At3g17810
   KEGG R08756; MetaNetX MNXR112255
   Note: Imported from aragem model, gpr from Uniprot

22. dihydrogeranylgeranyl-diphosphate:NADP+ oxidoreductase (R08754_EXP_7), EC 1.3.1.-
   Nicotinamide adenine dinucleotide phosphate - reduced + 4 H+, proton + Geranylgeranyl_diphosphate + 10.2514 prot_Q9SV68 -> Nicotinamide adenine dinucleotide phosphate + Dihydrogeranylgeranyl diphosphate  (chloroplast)
   Genes: At4g13010
   KEGG R08754; MetaNetX MNXR112253
   Note: Imported from aragem model, gpr from Uniprot

23. tetrahydrogeranylgeranyl-diphosphate:NADP+ oxidoreductase (R08755_EXP_7), EC 1.3.1.-
   Nicotinamide adenine dinucleotide phosphate - reduced + H+, proton + Dihydrogeranylgeranyl diphosphate + 10.2514 prot_Q9SV68 -> Nicotinamide adenine dinucleotide phosphate + Tetrahydrogeranylgeranyl diphosphate  (chloroplast)
   Genes: At4g13010
   KEGG R08755; MetaNetX MNXR112254
   Note: Imported from aragem model, gpr from Uniprot

24. phytyl-diphosphate:NADP+ oxidoreductase (R08756_EXP_7), EC 1.3.1.-
   Nicotinamide adenine dinucleotide phosphate - reduced + Tetrahydrogeranylgeranyl diphosphate + 10.2514 prot_Q9SV68 -> Nicotinamide adenine dinucleotide phosphate + 2 H+, proton + [PR010401] Phytyl_diphosphate  (chloroplast)
   Genes: At4g13010
   KEGG R08756; MetaNetX MNXR112255
   Note: Imported from aragem model, gpr from Uniprot

25. dihydrogeranylgeranyl-diphosphate:NADP+ oxidoreductase (R08754_EXP_8), EC 1.3.1.-
   Nicotinamide adenine dinucleotide phosphate - reduced + 4 H+, proton + Geranylgeranyl_diphosphate + 5.46766 prot_P21218 -> Nicotinamide adenine dinucleotide phosphate + Dihydrogeranylgeranyl diphosphate  (chloroplast)
   Genes: At4g27440
   KEGG R08754; MetaNetX MNXR112253
   Note: Imported from aragem model, gpr from Uniprot

26. tetrahydrogeranylgeranyl-diphosphate:NADP+ oxidoreductase (R08755_EXP_8), EC 1.3.1.-
   Nicotinamide adenine dinucleotide phosphate - reduced + H+, proton + Dihydrogeranylgeranyl diphosphate + 5.46766 prot_P21218 -> Nicotinamide adenine dinucleotide phosphate + Tetrahydrogeranylgeranyl diphosphate  (chloroplast)
   Genes: At4g27440
   KEGG R08755; MetaNetX MNXR112254
   Note: Imported from aragem model, gpr from Uniprot

27. phytyl-diphosphate:NADP+ oxidoreductase (R08756_EXP_8), EC 1.3.1.-
   Nicotinamide adenine dinucleotide phosphate - reduced + Tetrahydrogeranylgeranyl diphosphate + 5.46766 prot_P21218 -> Nicotinamide adenine dinucleotide phosphate + 2 H+, proton + [PR010401] Phytyl_diphosphate  (chloroplast)
   Genes: At4g27440
   KEGG R08756; MetaNetX MNXR112255
   Note: Imported from aragem model, gpr from Uniprot

28. dihydrogeranylgeranyl-diphosphate:NADP+ oxidoreductase (R08754_EXP_9), EC 1.3.1.-
   Nicotinamide adenine dinucleotide phosphate - reduced + 4 H+, proton + Geranylgeranyl_diphosphate + 2.34378 prot_Q1H537 -> Nicotinamide adenine dinucleotide phosphate + Dihydrogeranylgeranyl diphosphate  (chloroplast)
   Genes: At5g18660
   KEGG R08754; MetaNetX MNXR112253
   Note: Imported from aragem model, gpr from Uniprot

29. tetrahydrogeranylgeranyl-diphosphate:NADP+ oxidoreductase (R08755_EXP_9), EC 1.3.1.-
   Nicotinamide adenine dinucleotide phosphate - reduced + H+, proton + Dihydrogeranylgeranyl diphosphate + 2.34378 prot_Q1H537 -> Nicotinamide adenine dinucleotide phosphate + Tetrahydrogeranylgeranyl diphosphate  (chloroplast)
   Genes: At5g18660
   KEGG R08755; MetaNetX MNXR112254
   Note: Imported from aragem model, gpr from Uniprot

30. phytyl-diphosphate:NADP+ oxidoreductase (R08756_EXP_9), EC 1.3.1.-
   Nicotinamide adenine dinucleotide phosphate - reduced + Tetrahydrogeranylgeranyl diphosphate + 2.34378 prot_Q1H537 -> Nicotinamide adenine dinucleotide phosphate + 2 H+, proton + [PR010401] Phytyl_diphosphate  (chloroplast)
   Genes: At5g18660
   KEGG R08756; MetaNetX MNXR112255
   Note: Imported from aragem model, gpr from Uniprot

Genes: At1g03630, At5g54190, At1g15710, At1g23740, At1g74470, At2g05990, At3g17810, At4g13010, At4g27440, At5g18660